One subsystem of AGORA2 Escherichia coli DEC3F, a genome-scale metabolic model of Escherichia coli DEC3F, version 2.01: 35 reactions and 70 genes.

reaction | equation | compartment | EC | gene rule | PMID
S-(2-Hydroxyacyl)glutathione hydrolase | Water + S-(2-Hydroxyacyl)glutathione ⇌ 2-Hydroxy carboxylate + Reduced glutathione | cytosol | - | WP_000286494.1 | -
Lactoylglutathione Lyase | Reduced glutathione + methylglyoxal → (R)-S-lactoylglutathionate(1-) | cytosol | 4.4.1.5 | BC72_RS13155 or WP_001237796.1 | -
Hydroxyacylglutathione Hydrolase | Water + (R)-S-lactoylglutathionate(1-) → Reduced glutathione + proton + D-lactate | cytosol | 3.1.2.6 | (WP_001052715.1 or BC72_RS23970) or WP_000286494.1 | -
D-Lactate dehydrogenase irreversible | 2 Ferricytochrome c + D-lactate → 2 Ferrocytochrome C + 2 proton + Pyruvate | cytosol | 1.1.2.4, 1.1.2.5 | WP_000097342.1 or BC72_RS09965 or BC72_RS14390 | -
2-aceto-2-hydroxybutanoate synthase | 2-Oxobutanoate + proton + Pyruvate → (S)-2-Aceto-2-hydroxybutanoate + Carbon dioxide | cytosol | 2.2.1.6 | WP_000751612.1 or WP_000168421.1 | -
4-hydroxy-2-oxohexanoate pyruvate-lyase (propanal-forming) | Propanal + Pyruvate ⇌ 4-Hydroxy-2-oxohexanoate | cytosol | - | BC72_RS21285 or WP_001013510.1 | -
D-Lactate Dehydrogenase | D-lactate + Nicotinamide adenine dinucleotide ⇌ proton + Nicotinamide adenine dinucleotide - reduced + Pyruvate | cytosol | 1.1.1.28 | (WP_000097342.1 or BC72_RS14390 or BC72_RS09965) or (WP_000097342.1 or BC72_RS14390 or BC72_RS09965) | -
pyruvate formate lyase | Coenzyme A + Pyruvate → Acetyl-CoA + Formate | cytosol | 2.3.1.54 | (BC72_RS18805 or BC72_RS05405 or BC72_RS01155 or BC72_RS18190) or (BC72_RS01150 or BC72_RS18390 or BC72_RS18800) | -
acetaldehyde dehydrogenase (acetylating) | Acetaldehyde + Coenzyme A + Nicotinamide adenine dinucleotide ⇌ Acetyl-CoA + proton + Nicotinamide adenine dinucleotide - reduced | cytosol | 1.2.1.10 | BC72_RS08505 or WP_000044300.1 or BC72_RS16000 | -
Acetyl-CoA:carbon-dioxide ligase (ADP-forming) | Acetyl-CoA + Carboxybiotin-carboxyl-carrier protein → Holocarboxylase (biotin covalent bound to Lys residue of apoC) + Malonyl-CoA | cytosol | 6.4.1.2 | BC72_RS22025 and BC72_RS09070 | -
Pyruvate-flavodoxin oxidoreductase (EC 1.2.7.-) | Acetyl-CoA + Carbon dioxide + Reduced ferredoxin ⇌ Coenzyme A + Oxidized ferredoxin + proton + Pyruvate | cytosol | 1.2.7.1 | BC72_RS14380 | -
pyruvate oxidase | Water + Pyruvate + Ubiquinone-8 → Acetate + Carbon dioxide + Ubiquinol-8 | cytosol | 1.2.2.2 | BC72_RS18535 | -
acetate kinase | Acetate + ATP ⇌ Acetyl phosphate + ADP | cytosol | 2.7.2.1 | (WP_000095707.1 or BC72_RS09170 or BC72_RS05400) or BC72_RS05400 | -
acylphosphatase (2) | Acetyl phosphate + Water → Acetate + proton + hydrogenphosphate | cytosol | 3.6.1.7 | BC72_RS17875 | -
Pyrophosphate:acetate phosphotransferase | Acetate + Diphosphate → Acetyl phosphate + hydrogenphosphate | cytosol | - | BC72_RS21455 or WP_000661633.1 or BC72_RS20440 or WP_000038002.1 or WP_000855396.1 | -
phosphotransacetylase | Acetyl-CoA + hydrogenphosphate ⇌ Acetyl phosphate + Coenzyme A | cytosol | 2.3.1.8 | WP_000582946.1 or WP_000086716.1 or BC72_RS09165 | -
pyruvate oxidase | proton + O2 + hydrogenphosphate + Pyruvate → Acetyl phosphate + Carbon dioxide + Hydrogen peroxide | cytosol | 1.2.3.3 | WP_000815358.1 | -
Formate-hydrogen lyase | Formate + proton → Carbon dioxide + Hydrogen | cytosol | 1.2.1.2, 1.12.1.2 | - | -
D-lactate dehydrogenase | D-lactate + Ubiquinone-8 → Pyruvate + Ubiquinol-8 | cytosol | 1.1.2.4 | BC72_RS09965 or WP_000097342.1 or BC72_RS14390 | -
aldehyde dehydrogenase (aminoacetaldehyde, nad[c]) | Aminoacetaldehyde + Water + Nicotinamide adenine dinucleotide ⇌ Glycine + 2 proton + Nicotinamide adenine dinucleotide - reduced | cytosol | 1.2.1.3 | WP_001075665.1 or WP_000048659.1 or WP_000115947.1 or WP_000153502.1 or WP_001301920.1 | -
(R)-Acetoin racemase | (R)-Acetoin ⇌ (S)-Acetoin | cytosol | - | WP_000816280.1 or BC72_RS04425 | -
2-Oxogluterate synthase | Carbon dioxide + Nicotinamide adenine dinucleotide - reduced + Succinyl-CoA → 2-Oxoglutarate + Coenzyme A + Nicotinamide adenine dinucleotide | cytosol | 1.2.4.2, 1.8.1.4, 2.3.1.61 | BC72_RS01255 or BC72_RS01250 | -
alcohol dehydrogenase (glycerol) | D-Glyceraldehyde + proton + Nicotinamide adenine dinucleotide - reduced ⇌ Glycerol + Nicotinamide adenine dinucleotide | cytosol | 1.1.1.1 | (BC72_RS21420 or BC72_RS23435 or BC72_RS14745 or WP_001476184.1 or BC72_RS03230 or BC72_RS16000) or WP_001186359.1 | -
Alcohol Dehydrogenase (L-Lactaldehyde) | (S)-lactaldehyde + Nicotinamide adenine dinucleotide → proton + methylglyoxal + Nicotinamide adenine dinucleotide - reduced | cytosol | 1.1.1.21, 1.1.1.6 | WP_001186359.1 | -
Lactaldehyde Dehydrogenase | Water + (S)-lactaldehyde + Nicotinamide adenine dinucleotide → 2 proton + L-lactate + Nicotinamide adenine dinucleotide - reduced | cytosol | 1.2.1.22 | BC72_RS03240 or BC72_RS14475 | -
S lactate acetaldehyde lyase formate forming | L-lactate → Acetaldehyde + Formate | cytosol | - | BC72_RS22995 | -
L-Lactate dehydrogenase, irreversible | 2 Ferricytochrome c + L-lactate → 2 Ferrocytochrome C + 2 proton + Pyruvate | cytosol | - | BC72_RS03150 | -
L-Lactate dehydrogenase (ubiquinone) | L-lactate + Ubiquinone-8 → Pyruvate + Ubiquinol-8 | cytosol | 1.1.2.3 | BC72_RS03150 | -
L-Lactate dehydrogenase (menaquinone) | L-lactate + Menaquinone 8 → Menaquinol 8 + Pyruvate | cytosol | 1.1.2.3 | BC72_RS03150 | -
Lactaldehyde reductase (glycolaldehyde) | glycolaldehyde + proton + Nicotinamide adenine dinucleotide - reduced ⇌ 1,2-Ethanediol + Nicotinamide adenine dinucleotide | cytosol | - | BC72_RS06965 or WP_000013588.1 | -
Malic Enzyme (NADP) | L-malate + Nicotinamide adenine dinucleotide phosphate → Carbon dioxide + Nicotinamide adenine dinucleotide phosphate - reduced + Pyruvate | cytosol | 1.1.1.40 | BC72_RS08465 | -
Dihydroxyacetone phosphotransferase | glycerone + Phosphoenolpyruvate → Dihydroxyacetone phosphate + Pyruvate | cytosol | 2.7.1.121 | BC72_RS16210 or BC72_RS16210 or BC72_RS16210 or BC72_RS16205 or BC72_RS16210 or BC72_RS16200 | -
Methylglyoxal Synthase | Dihydroxyacetone phosphate → methylglyoxal + hydrogenphosphate | cytosol | 4.2.3.3 | BC72_RS17900 or WP_000424181.1 | -
phosphoenolpyruvate carboxylase | Carbon dioxide + Water + Phosphoenolpyruvate → proton + Oxaloacetate + hydrogenphosphate | cytosol | 4.1.1.31 | BC72_RS01130 or WP_001005582.1 | -
Pyrophosphate:oxaloacetate carboxy-lyase (transphosphorylating) | Oxaloacetate + Diphosphate → Carbon dioxide + Phosphoenolpyruvate + hydrogenphosphate | cytosol | - | WP_000122080.1 or BC72_RS06365 | -

Subsystem: Pyruvate metabolism